One subsystem of Path2Models BMID000000142792, a genome-scale metabolic model of Chlamydia trachomatis L1/224: 7 reactions and 5 genes.
The model assigns no subsystems; reactions are grouped by the KEGG pathway of their KEGG reaction, so a group may be only a fragment of its pathway. Arrows are two-way because the pipeline did not curate directions.

- H(+) + CoA + ADP <-> ATP + 3'-dephospho-CoA(2-) in the intracellular. ATP:dephospho-CoA 3'-phosphotransferase (EC 2.7.1.24), encoded by L1224_00517 or MetaCyc_GJU4_522_MONOMER.
- H(+) + ATP + D-pantetheine 4'-phosphate <-> diphosphate(3-) + 3'-dephospho-CoA(2-) in the intracellular. ATP:pantetheine-4'-phosphate adenylyltransferase (EC 2.7.7.3), encoded by MetaCyc_GJU4_522_MONOMER.
- (R)-4'-phosphopantothenate + L-cysteine zwitterion + CTP(3-) <-> H(+) + diphosphate(3-) + CMP + N-[(R)-4-phosphonatopantothenoyl]-L-cysteinate in the intracellular. (R)-4'-Phosphopantothenate:L-cysteine ligase (EC 6.3.2.5), no gene assigned.
- H(+) + N-[(R)-4-phosphonatopantothenoyl]-L-cysteinate <-> CO(2) + D-pantetheine 4'-phosphate in the intracellular. N-[(R)-4'-Phosphopantothenoyl]-L-cysteine carboxy-lyase (EC 4.1.1.36), no gene assigned.
- H2O + holo-[acyl-carrier protein] <-> apo-[acyl-carrier protein] + D-pantetheine 4'-phosphate in the intracellular. [Acyl-carrier-protein] 4'-pantetheine-phosphohydrolase (EC 3.1.4.14), no gene assigned.
- CoA + apo-[acyl-carrier protein] <-> adenosine 3',5'-bisphosphate + holo-[acyl-carrier protein] in the intracellular. CoA:apo-[acyl-carrier-protein] pantetheinephosphotransferase (EC 2.7.8.-, 2.7.8.7), encoded by L1224_00101 or MetaCyc_GJU4_104_MONOMER.
- 3-methyl-2-oxobutanoate + L-glutamate <-> L-valine zwitterion + 2-oxoglutarate in the intracellular. L-Valine:2-oxoglutarate aminotransferase (EC 2.6.1.42, 2.6.1.6), encoded by L1224_00822.

Genes: L1224_00517, MetaCyc_GJU4_522_MONOMER, L1224_00101, MetaCyc_GJU4_104_MONOMER, L1224_00822

Subsystem: Pantothenate and CoA biosynthesis